Fatty Acid Degradation in an organism or community that the file does not name
Subsystem of SRR9205539.asm1 (Gibbons-Lab/2021_microbiome_course_data), a genome-scale metabolic model of an organism or community that the file does not name. It holds 5 reactions and 6 genes.
The model file names no subsystems; reactions are grouped by the subsystem or pathway that their identifiers have in BiGG, VMH, KEGG or MetaCyc, so a group may be only a fragment of its pathway.

1. Acyl-CoA dehydrogenase (butanoyl-CoA), EC 1.3.1.44, 1.3.1.9, 1.3.99.2
   Crotonoyl-CoA + H+ + NADH => Butanoyl-CoA + NAD+  (cytosol)
   Genes: k141_35_49

2. Acyl-CoA dehydrogenase (hexanoyl-CoA), EC 1.3.1.44
   H+ + Trans-Hex-2-enoyl-CoA + NADH <=> Hexanoyl-CoA (n-C6:0CoA) + NAD+  (cytosol)
   Genes: k141_35_49

3. Acyl-CoA dehydrogenase (octanoyl-CoA), EC 1.3.99.3
   NAD+ + Octanoyl-CoA (n-C8:0CoA) <=> H+ + NADH + Trans-Oct-2-enoyl-CoA  (cytosol)
   Genes: k141_35_49

4. Fatty acid  CoA ligase  tetradecanoate
   ATP + CoA + Tetradecanoate (n-C14:0) => AMP + Diphosphate + Tetradecanoyl-CoA (n-C14:0CoA)  (cytosol)
   Genes: k141_22_50 or k141_39_41 or k141_46_10 or k141_69_73 or k141_72_60

5. Acyl-CoA dehydrogenase (tetradecanoyl-CoA), EC 1.3.99.3
   NAD+ + Tetradecanoyl-CoA (n-C14:0CoA) <=> H+ + NADH + Trans-Tetradec-2-enoyl-CoA  (cytosol)
   Genes: k141_35_49

Genes: k141_35_49, k141_22_50, k141_39_41, k141_46_10, k141_69_73, k141_72_60